One subsystem of AGORA2 Streptococcus pneumoniae GA41565, a genome-scale metabolic model of Streptococcus pneumoniae GA41565, version 2.01: 7 reactions and 8 genes.

reaction | equation | compartment | EC | gene rule | PMID
L-alanine dehydrogenase | L-alanine + H2O + NAD+ -> H+ + NADH + Ammonium + Pyruvate | cytosol | 1.4.1.1 | 760814.3.901.peg or 760814.3.902.peg or 760814.3.903.peg | -
Alanine Racemase | L-alanine <-> D-alanine | cytosol | 5.1.1.1 | 760814.3.1654.peg | -
D-alanine--D-alanine ligase (EC 6.3.2.4) | 2 D-alanine + ATP -> ADP + D-Alanyl-D-alanine + H+ + phosphate | cytosol | 6.3.2.4 | - | -
Argininosuccinate Lyase | N(omega)-(L-Arginino)succinate <-> L-arginine + Fumarate | cytosol | 4.3.2.1 | 760814.3.56_25.peg | -
asparagine synthetase | L-aspartate + ATP + Ammonium -> AMP + L-asparagine + H+ + Diphosphate | cytosol | 6.3.1.1 | 760814.3.2015.peg | -
L-Asparagine Amidohydrolase / Cyanoamino Acid Metabolism / Nitrogen Metabolism Ec:3.5.1.1 Ec:3.5.1.38 | L-asparagine + H2O -> L-aspartate + Ammonium | cytosol | 3.5.1.38 | 760814.3.2041_15.peg | -
Aspartate Transaminase | 2-Oxoglutarate + L-aspartate <-> L-glutamate + Oxaloacetate | cytosol | 2.6.1.1 | 760814.3.1519.peg | -

Genes: 760814.3.901.peg, 760814.3.902.peg, 760814.3.903.peg, 760814.3.1654.peg, 760814.3.56_25.peg, 760814.3.2015.peg, 760814.3.1519.peg, 760814.3.2041_15.peg

Subsystem: Alanine and aspartate metabolism